Cardiolipin Biosynthesis CL(i-16:0/17:0/17:0/19:0) (PW323543)

Organism: Mus musculus
Category: Metabolic
Propagated by homology from PW239550

Description:
Cardiolipin (CL) is an important component of the inner mitochondrial membrane where it constitutes about 20% of the total lipid composition. It is essential for the optimal function of numerous enzymes that are involved in mitochondrial energy metabolism (Wikipedia). Cardiolipin biosynthesis occurs mainly in the mitochondria, but there also exists an alternative synthesis route for CDP-diacylglycerol that takes place in the endoplasmic reticulum. This second route may supplement this pathway. All membrane-localized enzymes are coloured dark green in the image. First, dihydroxyacetone phosphate (or glycerone phosphate) from glycolysis is used by the cytosolic enzyme glycerol-3-phosphate dehydrogenase [NAD(+)] to synthesize sn-glycerol 3-phosphate. Second, the mitochondrial outer membrane enzyme glycerol-3-phosphate acyltransferase esterifies an acyl-group to the sn-1 position of sn-glycerol 3-phosphate to form 1-acyl-sn-glycerol 3-phosphate (lysophosphatidic acid or LPA). Third, the enzyme 1-acyl-sn-glycerol-3-phosphate acyltransferase converts LPA into phosphatidic acid (PA or 1,2-diacyl-sn-glycerol 3-phosphate) by esterifying an acyl-group to the sn-2 position of the glycerol backbone. PA is then transferred to the inner mitochondrial membrane to continue cardiolipin synthesis. Fourth, magnesium-dependent phosphatidate cytidylyltransferase catalyzes the conversion of PA into CDP-diacylglycerol. Fifth, CDP-diacylglycerol--glycerol-3-phosphate 3-phosphatidyltransferase synthesizes phosphatidylglycerophosphate (PGP). Sixth, phosphatidylglycerophosphatase and protein-tyrosine phosphatase dephosphorylates PGP to form phosphatidylglycerol (PG). Last, cardiolipin synthase catalyzes the synthesis of cardiolipin by transferring a phosphatidyl group from a second CDP-diacylglycerol to PG. It requires a divalent metal cation cofactor.

Proteins:
Glycerol-3-phosphate dehydrogenase [NAD(+)], cytoplasmic (Gpd1, P13707); Glycerol-3-phosphate dehydrogenase [NAD(+)], cytoplasmic (Gpd1, Q5DTS5); 1-Acyl-sn-glycerol-3-phosphate acyltransferase epsilon (Agpat5, Q9D1E8); 1-acyl-sn-glycerol-3-phosphate acyltransferase epsilon (Agpat5, Q8CGN6); Phosphatidate cytidylyltransferase 2 (Cds2, Q99L43); Phosphatidate cytidylyltransferase 2 (Cds2, Q6NSU1); CDP-diacylglycerol--glycerol-3-phosphate 3-phosphatidyltransferase, mitochondrial (Pgs1, Q8BHF7); CDP-diacylglycerol--glycerol-3-phosphate 3-phosphatidyltransferase, mitochondrial (Pgs1, Q8R4R7); Phosphatidylglycerophosphatase and protein-tyrosine phosphatase 1 (Ptpmt1, Q66GT5); Phosphatidylglycerophosphatase and protein-tyrosine phosphatase 1 (Ptpmt1, Q9D622); Glycerol-3-phosphate acyltransferase; Cardiolipin synthase

Genes in the diagram:
Gpam, Crls1

Metabolites:
Coenzyme A; Cytidine monophosphate; Cytidine triphosphate; Dihydroxyacetone phosphate; Glycerol 3-phosphate; Heptadecanoyl-CoA; Hydrogen Ion; Isohexadecanoyl-CoA; NAD; NADH; PG(16:0/16:0); Phosphate; Pyrophosphate; Water

Reactions among these elements:
1. Dihydroxyacetone phosphate + NADH => Glycerol 3-phosphate + NAD; catalysed by Glycerol-3-phosphate dehydrogenase [NAD(+)], cytoplasmic (Gpd1)